Nitrogen metabolism - Pseudomonas sp. 31-12
KEGG pathway pssz00910
Organism: Pseudomonas sp. 31-12 (Prokaryotes > Bacteria > other Gammaproteobacteria > Pseudomonas)
The steps and any description are KEGG's general ones. This genome's genes are matched to them by orthology.
Only part of this genome's gene assignments is listed here.
Class: Metabolism > Energy metabolism

Genes:
  DJ564_10430: MFS transporter [K02575]
